# Valine, leucine and isoleucine degradation - Mycoplasmoides genitalium M2321
KEGG pathway mgc00280
Organism: Mycoplasmoides genitalium M2321 (Prokaryotes > Bacteria > Mycoplasmatota > Mycoplasmoides)
Genes are placed on KEGG's reference pathway by orthology. The organism may not use every step.
Only part of this genome's gene assignments is listed here.
Class: Metabolism > Amino acid metabolism

Reactions
Enzyme N6-(dihydrolipoyl)lysine => Enzyme N6-(lipoyl)lysine. Enzyme N6-(dihydrolipoyl)lysine + NAD+ <=> Enzyme N6-(lipoyl)lysine + NADH + H+ (R07618, EC 1.8.1.4). Catalysed by dihydrolipoyl dehydrogenase: CM9_01615.
